AGORA 1.03 Nevskia ramosa DSM 11499: Squalene and cholesterol synthesis
Organism: Nevskia ramosa DSM 11499
4 reactions and 6 genes.

reaction | equation | compartment | EC | gene rule | PMID
DPMVDc: Diphosphomevalonate Decarboxylase, Cytosol | (R)-5-Diphosphomevalonate + ATP → ADP + CO2 + Isopentenyl diphosphate + phosphate | cytosol | - | g.207204.CDS.3604 | -
IPDDI: Isopentenyl-Diphosphate D-Isomerase | Isopentenyl diphosphate ⇌ Dimethylallyl diphosphate | cytosol | 5.3.3.2 | g.207204.CDS.2961 | -
HMGCOARxi: Hydroxymethylglutaryl CoA reductase (ir) | 2 H+ + Hydroxymethylglutaryl-CoA + 2 NADH → CoA + (R)-mevalonate + 2 NAD+ | cytosol | - | g.207204.CDS.3389 or g.207204.CDS.2828 | -
HMGCOAS: Hydroxymethylglutaryl CoA synthase | CoA + H+ + Hydroxymethylglutaryl-CoA ⇌ Acetoacetyl-CoA + Acetyl-CoA + H2O | cytosol | 2.3.3.10 | g.207204.CDS.3815 or g.207204.CDS.581 | -